GCF_001423465 (apachecolab/GEM-Generation-Pipeline): Transport, Inner Membrane (part 1 of 2)
Organism: an organism or community that the file does not name
266 reactions and 269 genes.
The model file names no subsystems; reactions are grouped by the subsystem or pathway that their identifiers have in BiGG, VMH, KEGG or MetaCyc, so a group may be only a fragment of its pathway.

- 1,2-Diacyl-sn-glycerol (didodecanoyl, n-C12:0) [periplasm] => 1,2-Diacyl-sn-glycerol (didodecanoyl, n-C12:0) [cytosol]. 1,2 diacylglycerol transport via flipping (periplasm to cytoplasm, n-C12:0), no gene assigned.
- 1,2-Diacyl-sn-glycerol (ditetradecanoyl, n-C14:0) [periplasm] => 1,2-Diacyl-sn-glycerol (ditetradecanoyl, n-C14:0) [cytosol]. 1,2 diacylglycerol transport via flipping (periplasm to cytoplasm, n-C14:0), no gene assigned.
- 1,2-Diacyl-sn-glycerol (ditetradec-7-enoyl, n-C14:1) [periplasm] => 1,2-Diacyl-sn-glycerol (ditetradec-7-enoyl, n-C14:1) [cytosol]. 1,2 diacylglycerol transport via flipping (periplasm to cytoplasm, n-C14:1), no gene assigned.
- 1,2-Diacyl-sn-glycerol (dihexadecanoyl, n-C16:0) [periplasm] => 1,2-Diacyl-sn-glycerol (dihexadecanoyl, n-C16:0) [cytosol]. 1,2 diacylglycerol transport via flipping (periplasm to cytoplasm, n-C16:0), no gene assigned.
- 1,2-Diacyl-sn-glycerol (dihexadec-9-enoyl, n-C16:1) [periplasm] => 1,2-Diacyl-sn-glycerol (dihexadec-9-enoyl, n-C16:1) [cytosol]. 1,2 diacylglycerol transport via flipping (periplasm to cytoplasm, n-C16:1), no gene assigned.
- 1,2-Diacyl-sn-glycerol (dioctadecanoyl, n-C18:0) [periplasm] => 1,2-Diacyl-sn-glycerol (dioctadecanoyl, n-C18:0) [cytosol]. 1,2 diacylglycerol transport via flipping (periplasm to cytoplasm, n-C18:0), no gene assigned.
- 1,2-Diacyl-sn-glycerol (dioctadec-11-enoyl, n-C18:1) [periplasm] => 1,2-Diacyl-sn-glycerol (dioctadec-11-enoyl, n-C18:1) [cytosol]. 1,2 diacylglycerol transport via flipping (periplasm to cytoplasm, n-C18:1), no gene assigned.
- 2,5-diketo-D-gluconate [periplasm] + H+ [periplasm] => 2,5-diketo-D-gluconate [cytosol] + H+ [cytosol]. 2 5 diketo D gluconate transport via proton symport  reversible  periplasm, no gene assigned.
- 2-tetradec-7-enoyl-sn-glycerol 3-phosphate [periplasm] => 2-tetradec-7-enoyl-sn-glycerol 3-phosphate [cytosol]. 2-Acyl-sn-glycero-3-phosphatidate (n-C14:1) transporter via facilitated diffusion (periplasm), no gene assigned.
- 2-Acyl-sn-glycero-3-phosphoethanolamine (n-C14:1) [periplasm] => 2-Acyl-sn-glycero-3-phosphoethanolamine (n-C14:1) [cytosol]. 2-Acyl-sn-glycero-3-phosphoethanolamine (n-C14:1) transporter via facilitated diffusion (periplasm), no gene assigned.
- 2-Acyl-sn-glycero-3-phosphoethanolamine (n-C16:0) [periplasm] => 2-Acyl-sn-glycero-3-phosphoethanolamine (n-C16:0) [cytosol]. 2-Acyl-sn-glycero-3-phosphoethanolamine (n-C16:0) transporter via facilitated diffusion (periplasm), no gene assigned.
- 2-Acyl-sn-glycero-3-phosphoethanolamine (n-C18:0) [periplasm] => 2-Acyl-sn-glycero-3-phosphoethanolamine (n-C18:0) [cytosol]. 2-Acyl-sn-glycero-3-phosphoethanolamine (n-C18:0) transporter via facilitated diffusion (periplasm), no gene assigned.
- 2-Acyl-sn-glycero-3-phosphoethanolamine (n-C18:1) [periplasm] => 2-Acyl-sn-glycero-3-phosphoethanolamine (n-C18:1) [cytosol]. 2-Acyl-sn-glycero-3-phosphoethanolamine (n-C18:1) transporter via facilitated diffusion (periplasm), no gene assigned.
- 2-Dehydro-D-gluconate [periplasm] + H+ [periplasm] => 2-Dehydro-D-gluconate [cytosol] + H+ [cytosol]. 2 ketogluconate transporter, encoded by WP_056842752.1.
- 3-Methylbutanoic acid [periplasm] + H+ [periplasm] => 3-Methylbutanoic acid [cytosol] + H+ [cytosol]. H+/Isovalerate symport (periplasm), encoded by WP_162240103.1.
- 3-Methylbutanoic acid [periplasm] + Sodium [periplasm] => 3-Methylbutanoic acid [cytosol] + Sodium [cytosol]. Na+/Isovalerate symport (periplasm), encoded by WP_162240103.1.
- 3-Oxoadipate [periplasm] + H+ [periplasm] => 3-Oxoadipate [cytosol] + H+ [cytosol]. 3OXOADPt LPAREN pp RPAREN, encoded by WP_056845094.1.
- 3,4-Dihydroxybenzoate [periplasm] + H+ [periplasm] => 3,4-Dihydroxybenzoate [cytosol] + H+ [cytosol]. 3,4DHBZ1t LPAREN pp RPAREN, encoded by WP_056845090.1.
- 6-Hydroxynicotinate [periplasm] + H+ [periplasm] => 6-Hydroxynicotinate [cytosol] + H+ [cytosol]. 6 Hydroxy Nicotinic acid transport via proton symport  periplasm, encoded by WP_056842250.1.
- Acetoacetate [periplasm] + H+ [periplasm] => Acetoacetate [cytosol] + H+ [cytosol]. Acetoacetate transport via proton symport  (periplasm), encoded by WP_056842524.1.
- N-Acetyl-D-glucosamine [periplasm] + Phosphoenolpyruvate [cytosol] => N-Acetyl-D-glucosamine 6-phosphate [cytosol] + Pyruvate [cytosol]. N-Acetyl-D-glucosamine transport via PEP:Pyr PTS  (periplasm), encoded by WP_056845019.1 or (WP_049861579.1 and WP_056845019.1).
- Cis-Aconitate [periplasm] + Sodium [periplasm] => Cis-Aconitate [cytosol] + Sodium [cytosol]. Citrate transport via sodium symport  periplasm, encoded by WP_049860713.1 and WP_056845131.1 and WP_056845167.1.
- Acetate [periplasm] + H+ [periplasm] => Acetate [cytosol] + H+ [cytosol]. Acetate reversible transport via proton symport (periplasm), encoded by WP_162240103.1.
- Acetate [periplasm] + Sodium [periplasm] => Acetate [cytosol] + Sodium [cytosol]. Na+/Acetate symport (periplasm), encoded by WP_056843331.1 or WP_162240103.1.
- Acetate [periplasm] + 2 H+ [periplasm] => Acetate [cytosol] + 2 H+ [cytosol]. Acetate transport in via proton symport, encoded by WP_049859056.1.
- Adenine [periplasm] + H+ [periplasm] => Adenine [cytosol] + H+ [cytosol]. Adenine transport via proton symport (reversible) (periplasm), encoded by WP_049860914.1.
- Adenosine [periplasm] + H+ [periplasm] => Adenosine [cytosol] + H+ [cytosol]. Adenosine transport in via proton symport (periplasm), encoded by WP_056842622.1.
- 2-Aminoethylphosphonate [periplasm] + ATP [cytosol] + H2O [cytosol] => 2-Aminoethylphosphonate [cytosol] + ADP [cytosol] + H+ [cytosol] + Phosphate [cytosol]. AEP transport via ABC system periplasm, encoded by (WP_049862300.1 and WP_056843859.1 and WP_056843861.1) or (WP_056843162.1 and WP_056843163.1 and WP_056843164.1 and WP_056843165.1).
- 2-Oxoglutarate [periplasm] + H+ [periplasm] => 2-Oxoglutarate [cytosol] + H+ [cytosol]. 2-oxoglutarate reversible transport via symport (periplasm), encoded by WP_056843671.1 or WP_056845109.1.
- D-Alanyl-D-alanine [periplasm] + ATP [cytosol] + H2O [cytosol] => ADP [cytosol] + D-Alanyl-D-alanine [cytosol] + H+ [cytosol] + Phosphate [cytosol]. D-alanyl-D-alanine (DalaDala) transport via ABC system (periplasm), encoded by (WP_056842653.1 and WP_082484729.1) or (WP_056842655.1 and WP_236707076.1) or (WP_056842654.1 and WP_056844790.1 and WP_082484729.1) or (WP_056842626.1 and WP_056842654.1 and WP_056845188.1 and WP_082484729.1) or (WP_056842654.1 and WP_056844790.1 and WP_056845188.1 and WP_082484729.1) or (WP_049861913.1 and WP_049861914.1 and WP_049861915.1 and WP_056844999.1 and WP_056845001.1) or (WP_049861913.1 and WP_049861914.1 and WP_049861915.1 and WP_056844999.1 and WP_056845002.1) or (WP_049861913.1 and WP_049861914.1 and WP_049861915.1 and WP_056844999.1 and WP_056845164.1).
- Allantoin [periplasm] + H+ [periplasm] => Allantoin [cytosol] + H+ [cytosol]. Allantoin transport in via proton symport (periplasm), encoded by WP_236707131.1.
- Ampicillin [periplasm] => Ampicillin [cytosol]. Ampicilin transport  periplasm, no gene assigned.
- Arsenite [cytosol] + ATP [cytosol] + H2O [cytosol] => ADP [cytosol] + Arsenite [periplasm] + H+ [cytosol] + Phosphate [cytosol]. Arsenite efflux via ATP hydrolysis (periplasm) (EC 3.6.3.16), encoded by WP_056843941.1.
- Arsenate [periplasm] + H+ [periplasm] => Arsenate [cytosol] + H+ [cytosol]. Arsenate reversible transport via symport (periplasm), encoded by WP_049860669.1.
- L-Aspartate [periplasm] + ATP [cytosol] + H2O [cytosol] => ADP [cytosol] + L-Aspartate [cytosol] + H+ [cytosol] + Phosphate [cytosol]. L-aspartate transport via ABC system (periplasm) (EC 3.6.3.21), encoded by WP_056843248.1 or WP_056844603.1 or (WP_056842967.1 and WP_056844603.1) or (WP_043185416.1 and WP_049862143.1 and WP_049862144.1 and WP_056843762.1) or (WP_049861817.1 and WP_056844939.1 and WP_056844940.1 and WP_056844941.1).
- L-Aspartate [periplasm] + 2 H+ [periplasm] => L-Aspartate [cytosol] + 2 H+ [cytosol]. Aspartate transport via proton symport (2 H) (periplasm), encoded by WP_056842223.1.
- L-Aspartate [periplasm] + H+ [periplasm] => L-Aspartate [cytosol] + H+ [cytosol]. L-aspartate transport in via proton symport (periplasm), encoded by WP_056844900.1.
- Beta-Alanine [periplasm] + H+ [periplasm] => Beta-Alanine [cytosol] + H+ [cytosol]. Beta-alanine transport in via proton symport (periplasm), encoded by WP_049861641.1.
- ATP [cytosol] + H2O [cytosol] + Bicarbonate [periplasm] => ADP [cytosol] + H+ [cytosol] + Bicarbonate [cytosol] + Phosphate [cytosol]. Bicarbonate transport via ABC system (periplasm), encoded by WP_056843069.1.
- (R)-3-Hydroxybutanoate [periplasm] + H+ [periplasm] => (R)-3-Hydroxybutanoate [cytosol] + H+ [cytosol]. Transport of (r)-3-hydroxybutanoate [extraorganism-cytosol](passive), encoded by WP_056845223.1.
- ATP [cytosol] + Butanesulfonate [periplasm] + H2O [cytosol] => ADP [cytosol] + Butanesulfonate [cytosol] + H+ [cytosol] + Phosphate [cytosol]. Butanesulfonate transport via ABC system (periplasm), encoded by WP_056843346.1 or (WP_049859574.1 and WP_056843236.1) or (WP_056843343.1 and WP_056843346.1) or (WP_056843343.1 and WP_056844719.1) or (WP_049859574.1 and WP_056842279.1 and WP_056844723.1) or (WP_049860279.1 and WP_056844723.1 and WP_056844724.1) or (WP_056842248.1 and WP_056843343.1 and WP_056843346.1) or (WP_056842279.1 and WP_056844723.1 and WP_056845125.1) or (WP_056844718.1 and WP_056844719.1 and WP_056844720.1).
- Butyrate (n-C4:0) [periplasm] + H+ [periplasm] => Butyrate (n-C4:0) [cytosol] + H+ [cytosol]. Butyrate transport via proton symport, reversible (periplasm), encoded by WP_162240103.1.
- Butyrate (n-C4:0) [periplasm] + Sodium [periplasm] => Butyrate (n-C4:0) [cytosol] + Sodium [cytosol]. Butyrate transport via sodium symport (periplasm), encoded by WP_162240103.1.
- Benzoate [periplasm] + 2 H+ [periplasm] => Benzoate [cytosol] + 2 H+ [cytosol]. Benzoate transport in via proton symport  2H, encoded by WP_049859056.1.
- Cadmium [cytosol] + H+ [periplasm] + Potassium [periplasm] => Cadmium [periplasm] + H+ [cytosol] + Potassium [cytosol]. Cadmium (Cd+2) transport out via proton antiport (periplasm), encoded by WP_056842640.1 or WP_056844564.1.
- ATP [cytosol] + Cys Gly [periplasm] + H2O [cytosol] => ADP [cytosol] + Cys Gly [cytosol] + H+ [cytosol] + Phosphate [cytosol]. L-Cysteinylglycine (Cys-Gly) transport via ABC system (periplasm), encoded by (WP_056842653.1 and WP_082484729.1) or (WP_056842654.1 and WP_056844790.1 and WP_082484729.1) or (WP_056842626.1 and WP_056842654.1 and WP_056845188.1 and WP_082484729.1) or (WP_056842654.1 and WP_056844790.1 and WP_056845188.1 and WP_082484729.1) or (WP_049861913.1 and WP_049861914.1 and WP_049861915.1 and WP_056844999.1 and WP_056845001.1) or (WP_049861913.1 and WP_049861914.1 and WP_049861915.1 and WP_056844999.1 and WP_056845002.1) or (WP_049861913.1 and WP_049861914.1 and WP_049861915.1 and WP_056844999.1 and WP_056845164.1).
- Trans-Cinnamate [cytosol] <=> Trans-Cinnamate [periplasm]. Cinnamic acid transport  diffusion  periplasm, no gene assigned.
- Citrate [periplasm] + Sodium [periplasm] => Citrate [cytosol] + Sodium [cytosol]. Citrate transport via sodium symport  periplasm, encoded by WP_049860713.1 and WP_056845131.1 and WP_056845167.1.
- Citrate [periplasm] + H+ [periplasm] => Citrate [cytosol] + H+ [cytosol]. Citrate proton symport periplasm, encoded by WP_056842606.1 or WP_056844023.1 or WP_056844902.1.
- Chloramphenicol [periplasm] => Chloramphenicol [cytosol]. Chloramphenicol transport via diffusion  periplasm to cytosol, no gene assigned.
- CO2 [periplasm] <=> CO2 [cytosol]. CO2 transporter via diffusion (periplasm), spontaneous (no gene).
- Co2+ [cytosol] + H+ [periplasm] + Potassium [periplasm] => Co2+ [periplasm] + H+ [cytosol] + Potassium [cytosol]. Cobalt transport out via proton antiporter (periplasm), encoded by WP_056842640.1 or WP_056844564.1.
- ATP [cytosol] + L-Carnitine [periplasm] + H2O [cytosol] => ADP [cytosol] + L-Carnitine [cytosol] + H+ [cytosol] + Phosphate [cytosol]. L-carnitine transport via ABC system (periplasm), encoded by (WP_043186305.1 and WP_049861800.1 and WP_056844928.1) or (WP_043186305.1 and WP_049861802.1 and WP_056844928.1) or (WP_043192362.1 and WP_056844659.1 and WP_056844666.1) or (WP_049861732.1 and WP_049861747.1 and WP_056844445.1) or (WP_049861732.1 and WP_056843494.1 and WP_056844445.1).
- L-Carnitine [periplasm] + H+ [periplasm] => L-Carnitine [cytosol] + H+ [cytosol]. L-carnitine outward transport (H+ antiport), encoded by WP_056843160.1 or WP_056844808.1.
- Creatinine [periplasm] + H+ [periplasm] => Creatinine [cytosol] + H+ [cytosol]. Cretinine transport via proton symport  reversible  periplasm, no gene assigned.
- ATP [cytosol] + Crotonobetaine [periplasm] + H2O [cytosol] => ADP [cytosol] + Crotonobetaine [cytosol] + H+ [cytosol] + Phosphate [cytosol]. Crotonobetaine transport via ABC system (periplasm), encoded by (WP_049861732.1 and WP_049861747.1 and WP_056844445.1) or (WP_049861732.1 and WP_056843494.1 and WP_056844445.1).
- Crotonobetaine [periplasm] + H+ [periplasm] <=> Crotonobetaine [cytosol] + H+ [cytosol]. Cronobetaine outward transport (H+ antiport), encoded by WP_056843160.1 or WP_056844808.1.
- ATP [cytosol] + Copper [periplasm] + H2O [cytosol] => ADP [cytosol] + Copper [cytosol] + H+ [cytosol] + Phosphate [cytosol]. Copper transport via ABC system (periplasm) (EC 3.6.3.4), encoded by WP_082223560.1.
- Hydrogen cyanide [periplasm] + H+ [periplasm] => Hydrogen cyanide [cytosol] + H+ [cytosol]. Cyanate transport via proton symport  periplasm, encoded by WP_056844942.1.
- Cyanate [periplasm] + H+ [periplasm] => Cyanate [cytosol] + H+ [cytosol]. Cyanate transport via proton symport (periplasm), no gene assigned.
- Cytidine [periplasm] + H+ [periplasm] => Cytidine [cytosol] + H+ [cytosol]. Cytidine transport in via proton symport (periplasm), encoded by WP_056842622.1.
- Carbon monoxide [periplasm] <=> Carbon monoxide [cytosol]. Co transport via diffusion (periplasm to cytosol), spontaneous (no gene).
- Deoxyadenosine [periplasm] + H+ [periplasm] => Deoxyadenosine [cytosol] + H+ [cytosol]. Deoxyadenosine transport in via proton symport (periplasm), encoded by WP_056842622.1.
- D-Alanine [periplasm] + ATP [cytosol] + H2O [cytosol] => ADP [cytosol] + D-Alanine [cytosol] + H+ [cytosol] + Phosphate [cytosol]. D-alanine transport via ABC peptide transporter, encoded by WP_049862014.1 and WP_049862016.1 and WP_049862017.1 and WP_049862098.1 and WP_056844361.1.
- Deoxycytidine [periplasm] + H+ [periplasm] => Deoxycytidine [cytosol] + H+ [cytosol]. Deoxycytidine transport in via proton symport (periplasm), encoded by WP_056842622.1.
- Deoxyguanosine [periplasm] + H+ [periplasm] => Deoxyguanosine [cytosol] + H+ [cytosol]. Deoxyguanosine transport in via proton symport (periplasm), encoded by WP_056842622.1.
- Deoxyinosine [periplasm] + H+ [periplasm] => Deoxyinosine [cytosol] + H+ [cytosol]. Deoxyinosine transport in via proton symport (periplasm), encoded by WP_056842622.1.
- Deoxyuridine [periplasm] + H+ [periplasm] => Deoxyuridine [cytosol] + H+ [cytosol]. Deoxyuridine transport in via proton symport (periplasm), encoded by WP_056842622.1.
- 1-deoxy-D-xylulose [periplasm] + H+ [periplasm] => 1-deoxy-D-xylulose [cytosol] + H+ [cytosol]. 1-deoxy-d-xyluose transport, no gene assigned.
- H+ [periplasm] + D-Lactate [periplasm] => H+ [cytosol] + D-Lactate [cytosol]. D-lactate transport via proton symport (periplasm), encoded by WP_056845234.1.
- Ethanolamine [periplasm] + H+ [periplasm] => Ethanolamine [cytosol] + H+ [cytosol]. Ethanolamine transport in via proton symport, encoded by WP_056843417.1.
- ATP [cytosol] + Ethanesulfonate [periplasm] + H2O [cytosol] => ADP [cytosol] + Ethanesulfonate [cytosol] + H+ [cytosol] + Phosphate [cytosol]. Ethanesulfonate transport via ABC system (periplasm), encoded by WP_056843346.1 or (WP_049859574.1 and WP_056843236.1) or (WP_056843343.1 and WP_056843346.1) or (WP_056843343.1 and WP_056844719.1) or (WP_049860279.1 and WP_056844723.1 and WP_056844724.1) or (WP_056842248.1 and WP_056843343.1 and WP_056843346.1) or (WP_056844718.1 and WP_056844719.1 and WP_056844720.1).
- Ethanol [periplasm] <=> Ethanol [cytosol]. Ethanol reversible transport via diffusion (periplasm), spontaneous (no gene).
- ATP [cytosol] + CoA [cytosol] + H+ [periplasm] + Pentanoate [periplasm] => AMP [cytosol] + H+ [cytosol] + Diphosphate [cytosol] + Pentanoyl-CoA [cytosol]. Fatty-acid--CoA ligase (pentanoate / valerate transport via vectoral Co-A coupling), encoded by WP_056842665.1 or WP_056843306.1 or WP_056843307.1.
- Formaldehyde [periplasm] <=> Formaldehyde [cytosol]. Formaldehyde transport via diffusion (periplasm), spontaneous (no gene).
- ATP [cytosol] + Ferribactin Pputida KT2440 specific [cytosol] + H2O [cytosol] => ADP [cytosol] + Ferribactin Pputida KT2440 specific [periplasm] + H+ [cytosol] + Phosphate [cytosol]. Ferribactin  ABC system  cytoplasm to periplasm, encoded by WP_056842388.1.
- Iron (Fe3+) [periplasm] + GTP [cytosol] + H2O [cytosol] => Iron (Fe3+) [cytosol] + GDP [cytosol] + H+ [cytosol] + Phosphate [cytosol]. Iron (III) transport via ABC system (GTP) (periplasm), encoded by WP_056845138.1.
- ATP [cytosol] + Enterochelin [cytosol] + H2O [cytosol] => ADP [cytosol] + Enterochelin [periplasm] + H+ [cytosol] + Phosphate [cytosol]. Enterochelin transport2 via ABC system periplasm, encoded by WP_056843562.1 or WP_056844591.1.
- Enterochelin [cytosol] + H+ [periplasm] => Enterochelin [periplasm] + H+ [cytosol]. Enterochelin transport (secretion), encoded by WP_236707059.1.
- D-Fructose [periplasm] + Phosphoenolpyruvate [cytosol] => D-Fructose 6-phosphate [cytosol] + Pyruvate [cytosol]. Fructose transport via PEP:Pyr PTS (f6p generating) (periplasm), encoded by WP_056845019.1 or (WP_049861579.1 and WP_056845019.1).
- D-Fructose [periplasm] + Phosphoenolpyruvate [cytosol] => D-Fructose 1-phosphate [cytosol] + Pyruvate [cytosol]. D-fructose transport via PEP:Pyr PTS (periplasm), encoded by WP_056845019.1 or (WP_049861579.1 and WP_056845019.1) or (WP_056844122.1 and WP_056844124.1).
- Fumarate [periplasm] + 2 H+ [periplasm] => Fumarate [cytosol] + 2 H+ [cytosol]. Fumarate transport via proton symport (2 H) (periplasm), encoded by WP_049859056.1 or WP_056842223.1.
- ATP [cytosol] + Sn-Glycero-3-phosphocholine [periplasm] + H2O [cytosol] => ADP [cytosol] + Sn-Glycero-3-phosphocholine [cytosol] + H+ [cytosol] + Phosphate [cytosol]. Sn-glycerol-3-phosphocholine transport via ABC system (periplasm), encoded by WP_049859461.1 or WP_056843242.1.
- ATP [cytosol] + Sn-Glycero-3-phosphoethanolamine [periplasm] + H2O [cytosol] => ADP [cytosol] + Sn-Glycero-3-phosphoethanolamine [cytosol] + H+ [cytosol] + Phosphate [cytosol]. Sn-glycerol-3-phosphoethanolamine transport via ABC system (periplasm), encoded by WP_049859461.1 or WP_056843242.1.
- ATP [cytosol] + Glycerophosphoglycerol [periplasm] + H2O [cytosol] => ADP [cytosol] + Glycerophosphoglycerol [cytosol] + H+ [cytosol] + Phosphate [cytosol]. Sn-glycerol-3-phosphoglycerol transport via ABC system (periplasm), encoded by WP_049859461.1 or WP_056843242.1.
- ATP [cytosol] + Sn-Glycero-3-phospho-1-inositol [periplasm] + H2O [cytosol] => ADP [cytosol] + Sn-Glycero-3-phospho-1-inositol [cytosol] + H+ [cytosol] + Phosphate [cytosol]. Sn-glycerol-3-phosphoethanolamine transport via ABC system (periplasm), encoded by WP_049859461.1 or WP_056843242.1.
- D-Galactarate [periplasm] + H+ [periplasm] => D-Galactarate [cytosol] + H+ [cytosol]. D-galactarte transport via proton symport, reversible (periplasm), encoded by WP_049860500.1 or WP_056842711.1.
- D-Galacturonate [periplasm] + H+ [periplasm] => D-Galacturonate [cytosol] + H+ [cytosol]. D-galacturonate transport via proton symport, reversible (periplasm), encoded by WP_177331302.1 or (WP_049859017.1 and WP_056843167.1 and WP_056843168.1).
- ATP [cytosol] + D-Galactose [periplasm] + H2O [cytosol] => ADP [cytosol] + D-Galactose [cytosol] + H+ [cytosol] + Phosphate [cytosol]. D-galactose transport via ABC system (periplasm) (EC 3.6.3.17), encoded by WP_056844027.1 or WP_056844028.1.
- D-Gluconate [periplasm] + H+ [periplasm] => D-Gluconate [cytosol] + H+ [cytosol]. D-gluconate transport via proton symport, reversible (periplasm), encoded by WP_056842757.1.
- D-Glucarate [periplasm] + H+ [periplasm] => D-Glucarate [cytosol] + H+ [cytosol]. D-glucarate transport via proton symport, reversible (periplasm), encoded by WP_049860500.1 or WP_056842711.1.
- D-Glucuronate [periplasm] + H+ [periplasm] => D-Glucuronate [cytosol] + H+ [cytosol]. D-glucuronate transport via proton symport, reversible (periplasm), encoded by WP_177331302.1 or (WP_049859017.1 and WP_056843167.1 and WP_056843168.1).
- ATP [cytosol] + D-Glucose [periplasm] + H2O [cytosol] => ADP [cytosol] + D-Glucose [cytosol] + H+ [cytosol] + Phosphate [cytosol]. D-glucose transport via ABC system (periplasm) (EC 3.6.3.17), encoded by WP_056844028.1 or (WP_043186421.1 and WP_049861849.1 and WP_056844962.1 and WP_056844963.1).
- D-Glucose [periplasm] + Phosphoenolpyruvate [cytosol] => D-Glucose 6-phosphate [cytosol] + Pyruvate [cytosol]. D-glucose transport via PEP:Pyr PTS (periplasm), encoded by WP_056845019.1 or (WP_049861579.1 and WP_056845019.1).
- ATP [cytosol] + L-Glutamine [periplasm] + H2O [cytosol] => ADP [cytosol] + L-Glutamine [cytosol] + H+ [cytosol] + Phosphate [cytosol]. L-glutamine transport via ABC system (periplasm) (EC 3.6.3.21), encoded by (WP_049859262.1 and WP_049860425.1) or (WP_043192067.1 and WP_056842402.1 and WP_056844440.1) or (WP_043192067.1 and WP_056843248.1 and WP_056844440.1) or (WP_043192067.1 and WP_056844440.1 and WP_056844527.1).
- Glutarate [periplasm] + H+ [periplasm] => Glutarate [cytosol] + H+ [cytosol]. Glutarate reversible transport via symport  periplasm, encoded by WP_056845109.1.
- ATP [cytosol] + L-Glutamate [periplasm] + H2O [cytosol] => ADP [cytosol] + L-Glutamate [cytosol] + H+ [cytosol] + Phosphate [cytosol]. L-glutamate transport via ABC system (periplasm) (EC 3.6.3.21), encoded by WP_056843248.1 or WP_056844603.1 or (WP_056842967.1 and WP_056844603.1) or (WP_043185416.1 and WP_049862143.1 and WP_049862144.1 and WP_056843762.1) or (WP_049861817.1 and WP_056844939.1 and WP_056844940.1 and WP_056844941.1).
- L-Glutamate [periplasm] + H+ [periplasm] => L-Glutamate [cytosol] + H+ [cytosol]. L-glutamate transport via proton symport, reversible (periplasm), encoded by WP_056844900.1.
- ATP [cytosol] + Glycerol 2-phosphate [periplasm] + H2O [cytosol] => ADP [cytosol] + Glycerol 2-phosphate [cytosol] + H+ [cytosol] + Phosphate [cytosol]. Sn-Glycerol 2-phosphate transport via ABC system (periplasm), encoded by WP_049859461.1.
- ATP [cytosol] + Glycerol 3-phosphate [periplasm] + H2O [cytosol] => ADP [cytosol] + Glycerol 3-phosphate [cytosol] + H+ [cytosol] + Phosphate [cytosol]. Sn-Glycerol 3-phosphate transport via ABC system (periplasm) (EC 3.6.3.20), encoded by WP_049859461.1 or WP_056843242.1.
- Glycerol 3-phosphate [periplasm] + Phosphate [cytosol] => Glycerol 3-phosphate [cytosol] + Phosphate [periplasm]. Glycerol-3-phosphate : phosphate antiporter (periplasm), encoded by WP_056844744.1.
- (R)-Glycerate [periplasm] + H+ [periplasm] => (R)-Glycerate [cytosol] + H+ [cytosol]. D-glycerate transport via proton symport, reversible (periplasm), encoded by WP_056842711.1.
- Glycolate [periplasm] + H+ [periplasm] => Glycolate [cytosol] + H+ [cytosol]. Glycolate transport via proton symport, reversible (periplasm), encoded by WP_056845234.1.
- Glycolate [periplasm] + Sodium [periplasm] => Glycolate [cytosol] + Sodium [cytosol]. Glycolate transport via sodium symport (periplasm), encoded by WP_056843331.1.
- Glycerol [cytosol] <=> Glycerol [periplasm]. Glycerol transport via channel (periplasm), encoded by WP_056843287.1 (can also be spontaneous).
- Glycine [periplasm] + Sodium [periplasm] => Glycine [cytosol] + Sodium [cytosol]. Glycine transport in via sodium symport (periplasm), encoded by WP_049860399.1.
- Guanine [periplasm] <=> Guanine [cytosol]. Guanine transport via diffusion (periplasm), encoded by WP_056844308.1.
- 3 Hydroxy 4 acetylthiobutanoic acid [periplasm] <=> 3 Hydroxy 4 acetylthiobutanoic acid [cytosol]. S 3 Hydroxyacetylthio acid transport diffusion C40   periplasm, no gene assigned.
- ATP [cytosol] + H2O [cytosol] + L-Histidine [periplasm] => ADP [cytosol] + H+ [cytosol] + L-Histidine [cytosol] + Phosphate [cytosol]. L-histidine transport via ABC system (periplasm) (EC 3.6.3.21), encoded by (WP_049861472.1 and WP_049861474.1) or (WP_049861817.1 and WP_056844939.1 and WP_056844940.1 and WP_056844941.1).
- H+ [periplasm] + L-Histidine [periplasm] => H+ [cytosol] + L-Histidine [cytosol]. L-histidine reversible transport via proton symport (periplasm), encoded by WP_056843782.1 or WP_056845006.1.
- Isocitrate [periplasm] + Sodium [periplasm] => Isocitrate [cytosol] + Sodium [cytosol]. Citrate transport via sodium symport  periplasm, encoded by WP_049860713.1 and WP_056845131.1 and WP_056845167.1.
- H+ [periplasm] + Isocitrate [periplasm] => H+ [cytosol] + Isocitrate [cytosol]. Isocitrate transport in via proton symport, encoded by WP_056842606.1 or WP_056844902.1.
- ATP [cytosol] + H2O [cytosol] + L-Isoleucine [periplasm] => ADP [cytosol] + H+ [cytosol] + L-Isoleucine [cytosol] + Phosphate [cytosol]. L-isoleucine transport via ABC system (periplasm), encoded by (WP_049861817.1 and WP_056844939.1 and WP_056844940.1 and WP_056844941.1) or (WP_056842610.1 and WP_056842611.1 and WP_056842613.1 and WP_056843878.1) or (WP_056842611.1 and WP_056843876.1 and WP_056843877.1 and WP_056843878.1) or (WP_049862014.1 and WP_049862016.1 and WP_049862017.1 and WP_049862098.1 and WP_056844361.1) or (WP_049862196.1 and WP_049862199.1 and WP_056843803.1 and WP_056843804.1 and WP_056843805.1) or (WP_056842609.1 and WP_056842610.1 and WP_056842611.1 and WP_056842613.1 and WP_056843878.1).
- H+ [periplasm] + L-Isoleucine [periplasm] => H+ [cytosol] + L-Isoleucine [cytosol]. L-isoleucine reversible transport via proton symport (periplasm), encoded by WP_056842220.1.
- H+ [periplasm] + Indole [periplasm] => H+ [cytosol] + Indole [cytosol]. Indole transport via proton symport, irreversible (periplasm), encoded by WP_049862073.1 or WP_056842553.1 or WP_056842555.1 or (WP_049862073.1 and WP_056842555.1) or (WP_056842553.1 and WP_056842555.1).
- ATP [cytosol] + H2O [cytosol] + Isethionic acid [periplasm] => ADP [cytosol] + H+ [cytosol] + Isethionic acid [cytosol] + Phosphate [cytosol]. Isethionate transport via ABC system (periplasm), encoded by WP_056843346.1 or (WP_049859574.1 and WP_056843236.1) or (WP_056843343.1 and WP_056843346.1) or (WP_056843343.1 and WP_056844719.1) or (WP_049859574.1 and WP_056842279.1 and WP_056844723.1) or (WP_049860279.1 and WP_056844723.1 and WP_056844724.1) or (WP_056842248.1 and WP_056843343.1 and WP_056843346.1) or (WP_056842279.1 and WP_056844723.1 and WP_056845125.1) or (WP_056844718.1 and WP_056844719.1 and WP_056844720.1).
- H+ [periplasm] + Lactose [cytosol] => H+ [cytosol] + Lactose [periplasm]. Lactose transport via proton aniport (periplasm), encoded by WP_056843298.1 or WP_056844683.1.
- L-Cysteate [periplasm] + ATP [cytosol] + H2O [cytosol] => L-Cysteate [cytosol] + ADP [cytosol] + H+ [cytosol] + Phosphate [cytosol]. L-cysteate transport via ABC system (periplasm), encoded by WP_049859574.1 and WP_056843236.1.
- H+ [periplasm] + L-Lactate [periplasm] => H+ [cytosol] + L-Lactate [cytosol]. L-lactate reversible transport via proton symport (periplasm), encoded by WP_056845234.1.
- 2 H+ [periplasm] + D-Malate [periplasm] => 2 H+ [cytosol] + D-Malate [cytosol]. D-Malate transport via proton symport (2 H) (periplasm), encoded by WP_056842223.1.
- ATP [cytosol] + H2O [cytosol] + Maltohexaose [periplasm] => ADP [cytosol] + H+ [cytosol] + Maltohexaose [cytosol] + Phosphate [cytosol]. Maltohexaose transport via ABC system (periplasm), encoded by WP_049859461.1 or WP_056842634.1.
- ATP [cytosol] + H2O [cytosol] + Maltose [periplasm] => ADP [cytosol] + H+ [cytosol] + Maltose [cytosol] + Phosphate [cytosol]. Maltose transport via ABC system (periplasm) (EC 3.6.3.19), encoded by WP_049859461.1 or WP_056842634.1.
- Maltose [periplasm] + Phosphoenolpyruvate [cytosol] => Maltose 6'-phosphate [cytosol] + Pyruvate [cytosol]. Maltose transport via PEP:Pyr PTS (periplasm), encoded by WP_056845019.1 or (WP_049861579.1 and WP_056845019.1).
- 2 H+ [periplasm] + L-Malate [periplasm] => 2 H+ [cytosol] + L-Malate [cytosol]. Malate transport via proton symport (2 H) (periplasm), encoded by WP_049859056.1 or WP_056842223.1.
- D-Mannose [periplasm] + Phosphoenolpyruvate [cytosol] => D-Mannose 6-phosphate [cytosol] + Pyruvate [cytosol]. D-mannose transport via PEP:Pyr PTS (periplasm), encoded by WP_056845019.1 or (WP_049861579.1 and WP_056845019.1).
- Methanol [periplasm] <=> Methanol [cytosol]. Methanol reversible transport via diffusion (periplasm), spontaneous (no gene).
- ATP [cytosol] + H2O [cytosol] + Methanesulfonate [periplasm] => ADP [cytosol] + H+ [cytosol] + Methanesulfonate [cytosol] + Phosphate [cytosol]. Methanesulfonate transport via ABC system (periplasm), encoded by WP_056843346.1 or (WP_049859574.1 and WP_056843236.1) or (WP_056843343.1 and WP_056843346.1) or (WP_056843343.1 and WP_056844719.1) or (WP_049860279.1 and WP_056844723.1 and WP_056844724.1) or (WP_056842248.1 and WP_056843343.1 and WP_056843346.1) or (WP_056844718.1 and WP_056844719.1 and WP_056844720.1).
- M-Xylene [periplasm] <=> M-Xylene [cytosol]. Passive diffusion, no gene assigned.
- H+ [periplasm] + Nicotinate [periplasm] => H+ [cytosol] + Nicotinate [cytosol]. Nicotinic acid transport via proton symport  periplasm, encoded by WP_056842250.1.
- H+ [periplasm] + Ammonium [cytosol] => H+ [cytosol] + Ammonium [periplasm]. Ammonia transport out via proton antiport, encoded by WP_056844638.1.
- H+ [periplasm] + Potassium [periplasm] + Nickel [cytosol] => H+ [cytosol] + Potassium [cytosol] + Nickel [periplasm]. Nickel transport out via antiport (periplasm), encoded by WP_056842640.1 or WP_056844564.1.
- NMN [periplasm] => NMN [cytosol]. NMN permease (periplasm), encoded by WP_056842417.1 or WP_056842694.1.
- ATP [cytosol] + H2O [cytosol] + Nitrate [periplasm] => ADP [cytosol] + H+ [cytosol] + Nitrate [cytosol] + Phosphate [cytosol]. Nitrate transport via ABC system (periplasm) (EC 3.6.3.26), encoded by WP_056842247.1 or WP_056843069.1 or (WP_049859942.1 and WP_056843237.1) or (WP_056843068.1 and WP_056843069.1) or (WP_056843069.1 and WP_056843236.1) or (WP_056843069.1 and WP_082484494.1) or (WP_056843068.1 and WP_056843069.1 and WP_056843236.1) or (WP_056843068.1 and WP_056843069.1 and WP_082484494.1) or (WP_056843069.1 and WP_056843236.1 and WP_082484494.1) or (WP_056843068.1 and WP_056843069.1 and WP_056843236.1 and WP_082484494.1).
- H+ [periplasm] + Nitrate [periplasm] => H+ [cytosol] + Nitrate [cytosol]. Nitrate transport in via proton symport (periplasm), encoded by WP_236690531.1.
- 2 H+ [periplasm] + Oxaloacetate [periplasm] => 2 H+ [cytosol] + Oxaloacetate [cytosol]. Oxaloacetate transport via proton symport 2 H  periplasm, encoded by WP_049859056.1 or WP_056842223.1.
- ATP [cytosol] + H2O [cytosol] + 1,2-didodecanoyl-sn-glycerol 3-phosphate [cytosol] => ADP [cytosol] + H+ [cytosol] + 1,2-didodecanoyl-sn-glycerol 3-phosphate [periplasm] + Phosphate [cytosol]. Phosphatidate transport via ABC system (n-C12:0, periplasm), encoded by WP_049861144.1 or WP_049862460.1 or WP_056843210.1 or WP_236707032.1.
- ATP [cytosol] + H2O [cytosol] + 1,2-ditetradecanoyl-sn-glycerol 3-phosphate [cytosol] => ADP [cytosol] + H+ [cytosol] + 1,2-ditetradecanoyl-sn-glycerol 3-phosphate [periplasm] + Phosphate [cytosol]. Phosphatidate transport via ABC system (n-C14:0, periplasm), encoded by WP_049861144.1 or WP_056843210.1 or WP_236707032.1.
- ATP [cytosol] + H2O [cytosol] + 1,2-ditetradec-7-enoyl-sn-glycerol 3-phosphate [cytosol] => ADP [cytosol] + H+ [cytosol] + 1,2-ditetradec-7-enoyl-sn-glycerol 3-phosphate [periplasm] + Phosphate [cytosol]. Phosphatidate transport via ABC system (n-C14:1, periplasm), encoded by WP_049861144.1 or WP_056843210.1 or WP_236707032.1.
- ATP [cytosol] + H2O [cytosol] + 1,2-dihexadecanoyl-sn-glycerol 3-phosphate [cytosol] => ADP [cytosol] + H+ [cytosol] + 1,2-dihexadecanoyl-sn-glycerol 3-phosphate [periplasm] + Phosphate [cytosol]. Phosphatidate transport via ABC system (n-C16:0, periplasm), encoded by WP_049861144.1 or WP_049862460.1 or WP_056843210.1 or WP_236707032.1.
- ATP [cytosol] + H2O [cytosol] + 1,2-dihexadec-9-enoyl-sn-glycerol 3-phosphate [cytosol] => ADP [cytosol] + H+ [cytosol] + 1,2-dihexadec-9-enoyl-sn-glycerol 3-phosphate [periplasm] + Phosphate [cytosol]. Phosphatidate transport via ABC system (n-C16:1, periplasm), encoded by WP_049861144.1 or WP_049862460.1 or WP_056843210.1 or WP_236707032.1.
- ATP [cytosol] + H2O [cytosol] + 1,2-dioctadecanoyl-sn-glycerol 3-phosphate [cytosol] => ADP [cytosol] + H+ [cytosol] + 1,2-dioctadecanoyl-sn-glycerol 3-phosphate [periplasm] + Phosphate [cytosol]. Phosphatidate transport via ABC system (n-C18:0, periplasm), encoded by WP_049861144.1 or WP_049862460.1 or WP_056843210.1 or WP_236707032.1.